One subsystem of metabolic-reactions (AgileBioFoundry/synelcyc), a genome-scale metabolic model of an organism or community that the file does not name: 3 reactions.
The model file names no subsystems; reactions are grouped by the subsystem or pathway that their identifiers have in BiGG, VMH, KEGG or MetaCyc, so a group may be only a fragment of its pathway.

1. Protoporphyrin ferro-lyase, EC 4.99.1.1
   Fe2+ + protoporphyrin IX -> 2 H+ + ferroheme b  (CCO-CYTOSOL)

2. Uroporphyrinogen-III carboxy-lyase, EC 4.1.1.37
   4 H+ + uroporphyrinogen-III -> 4 CO2 + coproporphyrinogen III  (CCO-CYTOSOL)

3. coproporphyrinogen-III:S-adenosyl-L-methionine, EC 1.3.99.22
   2 S-adenosyl-L-methionine + coproporphyrinogen III <-> protoporphyrinogen IX + 2 CO2 + 2 L-methionine + 2 5'-deoxyadenosine  (CCO-CYTOSOL)

Subsystem: heme b biosynthesis II (anaerobic)